A KEGG organism pathway
Organism: Methanosarcina sp. WWM596 (Prokaryotes > Archaea > Methanobacteriota > Methanosarcina)
The steps and any description are KEGG's general ones. This genome's genes are matched to them by orthology.

Reactions:
* 3-Oxohexanoyl-CoA <=> Butanoyl-CoA + Acetyl-CoA. Acetyl-CoA + Butanoyl-CoA <=> CoA + 3-Oxohexanoyl-CoA (R01177, EC 2.3.1.9). Catalysed by acetyl-CoA C-acetyltransferase: MSWHS_0365.
* Acetoacetyl-CoA <=> Acetyl-CoA. 2 Acetyl-CoA <=> CoA + Acetoacetyl-CoA (R00238, EC 2.3.1.9). Catalysed by acetyl-CoA C-acetyltransferase: MSWHS_0365.

The pathway described above: Fatty acid degradation - Methanosarcina sp. WWM596
KEGG pathway meq00071
Class: Metabolism > Lipid metabolism
